ROS detoxification in Staphylococcus aureus M0279
Subsystem of AGORA2 Staphylococcus aureus M0279, a genome-scale metabolic model of Staphylococcus aureus M0279, version 2.01. It holds 3 reactions and 8 genes.

1. Superoxide Dismutase (SPODM), EC 1.15.1.1
   2 H+ + 2 superoxide → Hydrogen peroxide + O2  (cytosol)
   Genes: (B959_RS15705 or B959_RS09435) or (B959_RS09435 or B959_RS15705)
   KEGG R00275; MetaNetX MNXR104498

2. hydrogen peroxide reductase (thioredoxin) (THIORDXi), EC 1.11.1.7
   Hydrogen peroxide + Reduced thioredoxin → 2 H2O + Oxidized thioredoxin  (cytosol)
   Genes: B959_RS07120 or B959_RS11405 or B959_RS05580 or B959_RS05610 or B959_RS14260
   MetaNetX MNXR84323

3. Hydrogen-Peroxide:Hydrogen-Peroxide Oxidoreductase Ec:1.11.1.6 (r0010)
   2 Hydrogen peroxide → 2 H2O + O2  (cytosol)
   Genes: B959_RS08080
   MetaNetX MNXR1045

Genes: B959_RS15705, B959_RS09435, B959_RS07120, B959_RS11405, B959_RS05580, B959_RS05610, B959_RS14260, B959_RS08080